Benzoate degradation in [Christensenellaceae] bacterium Phil10 (metagenomic species pangenome msp_1458)
Subsystem of Gut microbiome atlas model msp_1458, a genome-scale metabolic model of [Christensenellaceae] bacterium Phil10 (metagenomic species pangenome msp_1458). It holds 8 reactions.
The model file names no subsystems; reactions are grouped by the subsystem or pathway that their identifiers have in BiGG, VMH, KEGG or MetaCyc, so a group may be only a fragment of its pathway.

- NADPH + O2 + H+ + 4-Hydroxybenzoate → H2O + NADP + Protocatechuate in the cytosol. 4-hydroxybenzoate,NADH:oxygen oxidoreductase (3-hydroxylating) (EC 1.14.13.2, 1.14.13.33), no gene assigned.
- O2 + Protocatechuate → 2 H+ + 3-Carboxy-cis,cis-muconate in the cytosol. Protocatechuate:oxygen 3,4-oxidoreductase (decyclizing) (EC 1.13.11.3), no gene assigned.
- 4-Carboxymuconolactone ⇌ H+ + 3-Carboxy-cis,cis-muconate in the cytosol. 2-Carboxy-2,5-dihydro-5-oxofuran-2-acetate lyase (decyclizing) (EC 5.5.1.2), no gene assigned.
- H2O + 2-Hydroxymuconic semialdehyde → Formate + H+ + Oxopent-4-enoate in the cytosol. 2-hydroxymuconic semi-aldehyde (EC 3.7.1.9), no gene assigned.
- H+ + 4-Carboxymuconolactone ⇌ CO2 + 3-oxoadipate-enol-lactone in the cytosol. 4-Carboxymuconolactone carboxy-lyase (EC 4.1.1.44), no gene assigned.
- H2O + 3-oxoadipate-enol-lactone → H+ + 3-Oxoadipate in the cytosol. 4-Carboxymethylbut-3-en-4-olide enol-lactonohydrolase (EC 3.1.1.24), no gene assigned.
- Succinyl-CoA + 3-Oxoadipate ⇌ Succinate + 3-Oxoadipyl-CoA in the cytosol. Succinyl-CoA:3-oxoadipate CoA-transferase (EC 2.8.3.6), no gene assigned.
- 4-Carboxy-4-hydroxy-2-oxoadipate ⇌ H2O + 4-Oxalomesaconate in the cytosol. 2-Hydroxy-4-oxobutane-1,2,4-tricarboxylate 2,3-hydro-lyase (EC 4.2.1.83), no gene assigned.